EMBL GEMs Faecalicoccus pleomorphus DSM 20574: Glycolysis / Gluconeogenesis
Organism: Faecalicoccus pleomorphus DSM 20574
17 reactions and 24 genes.
The model file names no subsystems; reactions are grouped by the subsystem or pathway that their identifiers have in BiGG, VMH, KEGG or MetaCyc, so a group may be only a fragment of its pathway.

- D-Glycerate 2-phosphate <=> H2O + Phosphoenolpyruvate in the cytosol. Enolase (EC 4.2.1.11), encoded by eno [WP_022789742_1].
- ADP + H+ + Phosphoenolpyruvate => ATP + Pyruvate in the cytosol. Pyruvate kinase (EC 2.7.1.40), encoded by pyk [WP_022790445_1].
- L-Lactate + NAD+ <=> H+ + NADH + Pyruvate in the cytosol. L-lactate dehydrogenase (EC 1.1.1.27), encoded by DYD58_RS00790 [WP_022790640_1].
- D-Glycerate 2-phosphate <=> 3-Phospho-D-glycerate in the cytosol. Phosphoglycerate mutase (EC 5.4.2.12), encoded by gpmA [WP_022790489_1] or DYD58_RS08170 [WP_022790676_1].
- 3-Phospho-D-glycerate + ATP <=> 3-Phospho-D-glyceroyl phosphate + ADP in the cytosol. Phosphoglycerate kinase (EC 2.7.2.3), encoded by DYD58_RS09875 [WP_022789759_1].
- Glyceraldehyde 3-phosphate + NAD+ + Phosphate <=> 3-Phospho-D-glyceroyl phosphate + H+ + NADH in the cytosol. Glyceraldehyde-3-phosphate dehydrogenase (EC 1.2.1.59), encoded by gap [WP_022789309_1].
- D-Fructose 6-phosphate <=> Dihydroxyacetone + Glyceraldehyde 3-phosphate in the cytosol. Fructose 6-phosphate aldolase (EC 4.1.2), encoded by DYD58_RS00830 [WP_022790647_1].
- D-Fructose 1,6-bisphosphate <=> Dihydroxyacetone phosphate + Glyceraldehyde 3-phosphate in the cytosol. Fructose-bisphosphate aldolase (EC 4.1.2.13), encoded by DYD58_RS08075 [WP_022790224_1] or fba [WP_027969080_1].
- Dihydroxyacetone phosphate <=> Glyceraldehyde 3-phosphate in the cytosol. Triose-phosphate isomerase (EC 5.3.1.1), encoded by tpiA [WP_022789758_1] or DYD58_RS09875 [WP_022789759_1] or WP_022790304.1.
- D-Glucose 6-phosphate + H2O => D-Glucose + Phosphate in the cytosol. Glucose-6-phosphate phosphatase (EC 3.1.3.9), encoded by DYD58_RS06695 [WP_022789484_1] or DYD58_RS09505 [WP_022789579_1] or DYD58_RS00375 [WP_022790472_1].
- ATP + D-Glucose => ADP + D-Glucose 6-phosphate + H+ in the cytosol. Hexokinase (D-glucose:ATP) (EC 2.7.1.2), encoded by DYD58_RS02480 [WP_022789008_1] or DYD58_RS07140 [WP_022790062_1].
- D-Glucose 6-phosphate <=> D-Fructose 6-phosphate in the cytosol. Glucose-6-phosphate isomerase (EC 5.3.1.9), encoded by DYD58_RS01815 [WP_022789652_1].
- ATP + D-Fructose 6-phosphate => ADP + D-Fructose 1,6-bisphosphate + H+ in the cytosol. Phosphofructokinase (EC 2.7.1.11), encoded by pfkA [WP_022790446_1].
- D-Fructose 6-phosphate + Diphosphate => D-Fructose 1,6-bisphosphate + H+ + Phosphate in the cytosol. Phosphofructokinase (ppi-dependent (EC 2.7.1.90), encoded by DYD58_RS09715 [WP_022789788_1].
- Glycogen + Phosphate => D-Glucose 1-phosphate in the cytosol. Glycogen phosphorylase, encoded by DYD58_RS06245 [WP_022789407_1].
- ATP + D-Glucose 1-phosphate + H+ => ADPglucose + Diphosphate in the cytosol. Glucose-1-phosphate adenylyltransferase (EC 2.7.7.27), encoded by DYD58_RS04350 [WP_022789296_1] or glgD [WP_022789297_1].
- ADPglucose => ADP + Glycogen + H+ in the cytosol. Glycogen synthase (ADPGlc) (EC 2.4.1.21), encoded by glgA [WP_022789298_1].

Genes: eno, DYD58_RS00830, DYD58_RS08075, fba, DYD58_RS06695, DYD58_RS09505, DYD58_RS00375, gap, DYD58_RS06245, glgA, DYD58_RS04350, glgD, DYD58_RS02480, DYD58_RS07140, DYD58_RS00790, pfkA, DYD58_RS09715, DYD58_RS01815, DYD58_RS09875, gpmA, DYD58_RS08170, pyk, tpiA, WP_022790304.1